Galactose metabolism in Bacillus cellulosilyticus (strain ATCC 21833 / DSM 2522 / FERM P-1141 / JCM 9156 / N-4)
Subsystem of Path2Models BMID000000141870, a genome-scale metabolic model of Bacillus cellulosilyticus (strain ATCC 21833 / DSM 2522 / FERM P-1141 / JCM 9156 / N-4). It holds 24 reactions and 23 genes.
The model assigns no subsystems; reactions are grouped by the KEGG pathway of their KEGG reaction, so a group may be only a fragment of its pathway. Arrows are two-way because the pipeline did not curate directions.

reaction | equation | compartment | EC | gene rule | PMID
MNXR34277_i: alpha-D-Glucose 1-phosphate 1,6-phosphomutase | alpha-D-glucose 6-phosphate(2-) ⇌ alpha-D-glucose 1-phosphate(2-) | intracellular | 5.4.2.10, 5.4.2.2, 5.4.2.5, 5.4.2.6, 5.4.2.8 | Bcell_3661 or MetaCyc_GHTT_3771_MONOMER | -
MNXR37123_i: UTP:alpha-D-glucose-1-phosphate uridylyltransferase | H(+) + diphosphate(3-) + UDP-D-glucose(2-) ⇌ H(+) + UTP (3-) + alpha-D-glucose 1-phosphate(2-) | intracellular | 2.7.7.9 | Bcell_3640 or MetaCyc_GHTT_3750_MONOMER | -
MNXR56013_i: UDP-glucose:alpha-D-galactose-1-phosphate uridylyltransferase | alpha-D-galactose 1-phosphate(2-) + UDP-D-glucose(2-) ⇌ alpha-D-glucose 1-phosphate(2-) + UDP-alpha-D-galactose | intracellular | 2.7.7.12 | Bcell_1045 or MetaCyc_GHTT_1109_MONOMER | -
MNXR55998_i: UDP-glucose 4-epimerase | UDP-D-glucose(2-) ⇌ UDP-alpha-D-galactose | intracellular | 5.1.3.2 | Bcell_1044 or Bcell_3690 or MetaCyc_GHTT_1108_MONOMER or MetaCyc_GHTT_3800_MONOMER | -
MNXR55540_i: UTP:alpha-D-galactose-1-phosphate uridylyltransferase | H(+) + diphosphate(3-) + UDP-alpha-D-galactose ⇌ H(+) + UTP (3-) + alpha-D-galactose 1-phosphate(2-) | intracellular | 2.7.7.10 | Bcell_1045 | -
MNXR32659_i: ATP:D-galactose 1-phosphotransferase | H(+) + alpha-D-galactose 1-phosphate(2-) + ADP ⇌ ATP + D-galactopyranose | intracellular | 2.7.1.6 | Bcell_1043 | -
MNXR35877_i: R03634 | raffinose + D-galactopyranose ⇌ stachyose + H2O | intracellular | 3.2.1.22 | Bcell_1099 or Bcell_1103 or Bcell_1453 | -
MNXR59878_i: R05549 | melibiose + D-galactopyranose ⇌ manninotriose + H2O | intracellular | 3.2.1.22 | Bcell_1099 or Bcell_1103 or Bcell_1453 | -
MNXR32322_i: Raffinose galactohydrolase | H2O + raffinose ⇌ sucrose + D-galactopyranose | intracellular | 3.2.1.22 | Bcell_1099 or Bcell_1103 or Bcell_1453 | -
MNXR31560_i: Galactosylglycerol galactohydrolase | H2O + 3-beta-D-galactosyl-sn-glycerol ⇌ alditol + D-galactopyranose | intracellular | 3.2.1.22 | Bcell_1099 or Bcell_1103 or Bcell_1453 | -
MNXR31168_i: Epimelibiose galactohydrolase | H2O + Epimelibiose ⇌ D-mannopyranose + D-galactopyranose | intracellular | 3.2.1.22 | Bcell_1099 or Bcell_1103 or Bcell_1453 | -
MNXR55703_i: Melibiitol galactohydrolase | H2O + 1-O-β-D-glucopyranosyl-D-mannitol ⇌ D-glucitol + D-galactopyranose | intracellular | 3.2.1.22 | Bcell_1099 or Bcell_1103 or Bcell_1453 | -
MNXR31508_i: 3-O-alpha-D-Galactosyl-1D-myo-inositol galactohydrolase | H2O + alpha-D-galactosyl-(1->3)-1D-myo-inositol ⇌ myo-inositol + D-galactopyranose | intracellular | 3.2.1.22 | Bcell_1099 or Bcell_1103 or Bcell_1453 | -
MNXR59222_i: Galactan galactohydrolase | H2O + galactan ⇌ galactan + D-galactopyranose | intracellular | 3.2.1.23 | Bcell_1192 or Bcell_2963 | -
MNXR31035_i: melibiose galactohydrolase | melibiose + H2O ⇌ D-glucopyranose + D-galactopyranose | intracellular | 3.2.1.20, 3.2.1.22 | Bcell_1099 or Bcell_1103 or Bcell_1453 | -
MNXR55928_i: sucrose glucohydrolase | sucrose + H2O ⇌ beta-D-fructofuranose + D-glucopyranose | intracellular | 3.2.1.10, 3.2.1.20, 3.2.1.26, 3.2.1.48 | Bcell_0491 or Bcell_3789 | -
MNXR59464_i: UTP:D-Tagatose 6-phosphate 1-phosphotransferase | 2 H(+) + D-tagatose 1,6-bisphosphate + UDP ⇌ UTP (3-) + D-tagatofuranose 6-phosphate(2-) | intracellular | 2.7.1.11 | Bcell_2196 or Bcell_3225 | -
MNXR4173_i: ATP:D-tagatose-6-phosphate 1-phosphotransferase | H(+) + D-tagatose 1,6-bisphosphate + ADP ⇌ ATP + D-tagatofuranose 6-phosphate(2-) | intracellular | 2.7.1.11, 2.7.1.144, 2.7.1.145, 2.7.1.56 | Bcell_2196 or Bcell_3225 | -
MNXR59463_i: CTP:D-Tagatose 6-phosphate 1-phosphotransferase | 2 H(+) + D-tagatose 1,6-bisphosphate + CDP ⇌ CTP(3-) + D-tagatofuranose 6-phosphate(2-) | intracellular | 2.7.1.11 | Bcell_2196 or Bcell_3225 | -
MNXR59465_i: ITP:D-Tagatose 6-phosphate 1-phosphotransferase | 2 H(+) + D-tagatose 1,6-bisphosphate + IDP ⇌ ITP(3-) + D-tagatofuranose 6-phosphate(2-) | intracellular | 2.7.1.11 | Bcell_2196 or Bcell_3225 | -
MNXR55999_i: UDP-D-galactopyranose furanomutase | UDP-alpha-D-galactose ⇌ UDP-alpha-D-galactofuranose | intracellular | 5.4.99.9 | - | -
MNXR14890_i: ATP:alpha-D-glucose 6-phosphotransferase | H(+) + alpha-D-glucose 6-phosphate(2-) + ADP ⇌ ATP + alpha-D-glucose | intracellular | 2.7.1.1, 2.7.1.2 | Bcell_0286 or Bcell_1665 | -
MNXR14892_i: alpha-D-Glucose 6-phosphate phosphohydrolase | H2O + alpha-D-glucose 6-phosphate(2-) ⇌ phosphate + alpha-D-glucose | intracellular | 3.1.3.9 | Bcell_0286 or Bcell_1665 | -
MNXR59797_i: N-acetyl-D-galactosamine 6-phosphate amidohydrolase | H2O + N-acetyl-D-galactosamine 6-phosphate ⇌ acetate + D-galactosamine 6-phosphate | intracellular | 3.5.1.25 | MetaCyc_GHTT_3807_MONOMER | -